Biosynthesis of amino acids - Neisseria shayeganii
KEGG pathway nsg01230
Organism: Neisseria shayeganii (Prokaryotes > Bacteria > Betaproteobacteria > Neisseria)
The steps and any description are KEGG's general ones. This genome's genes are matched to them by orthology.
Class: Pathway map

Valine/isoleucine biosynthesis, pyruvate => valine / 2-oxobutanoate => isoleucine (module M00019, complete in this genome):
1. Pyruvate => (S)-2-Acetolactate. (S)-2-Acetolactate + CO2 <=> 2 Pyruvate (R00226, EC 2.2.1.6). Catalysed by acetolactate synthase I/II/III large subunit: ilvB (H3L94_08090), H3L94_11485; acetolactate synthase I/III small subunit: ilvN (H3L94_08095).
2. (S)-2-Acetolactate <=> 3-Hydroxy-3-methyl-2-oxobutanoic acid (R05071, EC 1.1.1.86). Catalysed by ketol-acid reductoisomerase: ilvC (H3L94_08340).
3. 3-Hydroxy-3-methyl-2-oxobutanoic acid => (R)-2,3-Dihydroxy-3-methylbutanoate. (R)-2,3-Dihydroxy-3-methylbutanoate + NADP+ <=> 3-Hydroxy-3-methyl-2-oxobutanoic acid + NADPH + H+ (R04440, EC 1.1.1.86). Catalysed by ketol-acid reductoisomerase: ilvC.
Alternative to steps 2-3: (S)-2-Acetolactate => (R)-2,3-Dihydroxy-3-methylbutanoate. (R)-2,3-Dihydroxy-3-methylbutanoate + NADP+ <=> (S)-2-Acetolactate + NADPH + H+ (R04439, EC 1.1.1.86). Catalysed by ketol-acid reductoisomerase: ilvC.
4. (R)-2,3-Dihydroxy-3-methylbutanoate => 3-Methyl-2-oxobutanoic acid. (R)-2,3-Dihydroxy-3-methylbutanoate <=> 3-Methyl-2-oxobutanoic acid + H2O (R04441, EC 4.2.1.9). Catalysed by dihydroxy-acid dehydratase: ilvD (H3L94_08515).
5. 3-Methyl-2-oxobutanoic acid <=> L-Valine. L-Valine + 2-Oxoglutarate <=> 3-Methyl-2-oxobutanoic acid + L-Glutamate (R01214, EC 2.6.1.42). Catalysed by branched-chain amino acid aminotransferase: ilvE (H3L94_06190).
6. New starting compound: 2-Oxobutanoate => (S)-2-Aceto-2-hydroxybutanoate. Pyruvate + 2-Oxobutanoate <=> (S)-2-Aceto-2-hydroxybutanoate + CO2 (R08648, EC 2.2.1.6). Catalysed by acetolactate synthase I/II/III large subunit: ilvB, H3L94_11485; acetolactate synthase I/III small subunit: ilvN.
7. (S)-2-Aceto-2-hydroxybutanoate <=> (R)-3-Hydroxy-3-methyl-2-oxopentanoate (R05069, EC 1.1.1.86). Catalysed by ketol-acid reductoisomerase: ilvC.
8. (R)-3-Hydroxy-3-methyl-2-oxopentanoate => (R)-2,3-Dihydroxy-3-methylpentanoate. (R)-2,3-Dihydroxy-3-methylpentanoate + NADP+ <=> (R)-3-Hydroxy-3-methyl-2-oxopentanoate + NADPH + H+ (R05068, EC 1.1.1.86). Catalysed by ketol-acid reductoisomerase: ilvC.
9. (R)-2,3-Dihydroxy-3-methylpentanoate => (S)-3-Methyl-2-oxopentanoic acid. (R)-2,3-Dihydroxy-3-methylpentanoate <=> (S)-3-Methyl-2-oxopentanoic acid + H2O (R05070, EC 4.2.1.9). Catalysed by dihydroxy-acid dehydratase: ilvD.
10. (S)-3-Methyl-2-oxopentanoic acid <=> L-Isoleucine. L-Isoleucine + 2-Oxoglutarate <=> (S)-3-Methyl-2-oxopentanoic acid + L-Glutamate (R02199, EC 2.6.1.42). Catalysed by branched-chain amino acid aminotransferase: ilvE.

Lysine biosynthesis, succinyl-DAP pathway, aspartate => lysine (module M00016, complete in this genome):
1. L-Aspartate => 4-Phospho-L-aspartate. ATP + L-Aspartate <=> ADP + 4-Phospho-L-aspartate (R00480, EC 2.7.2.4). Catalysed by aspartate kinase: H3L94_05985.
2. 4-Phospho-L-aspartate => L-Aspartate 4-semialdehyde. L-Aspartate 4-semialdehyde + Orthophosphate + NADP+ <=> 4-Phospho-L-aspartate + NADPH + H+ (R02291, EC 1.2.1.11). Catalysed by aspartate-semialdehyde dehydrogenase: asd (H3L94_09645).
3. L-Aspartate 4-semialdehyde => (2S,4S)-4-Hydroxy-2,3,4,5-tetrahydrodipicolinate. L-Aspartate 4-semialdehyde + Pyruvate <=> (2S,4S)-4-Hydroxy-2,3,4,5-tetrahydrodipicolinate + H2O (R10147, EC 4.3.3.7). Catalysed by 4-hydroxy-tetrahydrodipicolinate synthase: H3L94_05305.
4. (2S,4S)-4-Hydroxy-2,3,4,5-tetrahydrodipicolinate => 2,3,4,5-Tetrahydrodipicolinate. 2,3,4,5-Tetrahydrodipicolinate + NAD+ + H2O <=> (2S,4S)-4-Hydroxy-2,3,4,5-tetrahydrodipicolinate + NADH + H+ (R04198, EC 1.17.1.8). Catalysed by 4-hydroxy-tetrahydrodipicolinate reductase: dapB (H3L94_06430). Alternatively: 2,3,4,5-Tetrahydrodipicolinate + NADP+ + H2O <=> (2S,4S)-4-Hydroxy-2,3,4,5-tetrahydrodipicolinate + NADPH + H+ (R04199, EC 1.17.1.8). Catalysed by 4-hydroxy-tetrahydrodipicolinate reductase: dapB.
5. 2,3,4,5-Tetrahydrodipicolinate => N-Succinyl-2-L-amino-6-oxoheptanedioate. Succinyl-CoA + 2,3,4,5-Tetrahydrodipicolinate + H2O <=> CoA + N-Succinyl-2-L-amino-6-oxoheptanedioate (R04365, EC 2.3.1.117). Catalysed by 2,3,4,5-tetrahydropyridine-2,6-dicarboxylate N-succinyltransferase: dapD (H3L94_06405).
6. N-Succinyl-2-L-amino-6-oxoheptanedioate => N-Succinyl-LL-2,6-diaminoheptanedioate. N-Succinyl-LL-2,6-diaminoheptanedioate + 2-Oxoglutarate <=> N-Succinyl-2-L-amino-6-oxoheptanedioate + L-Glutamate (R04475, EC 2.6.1.17). Catalysed by N-succinyldiaminopimelate aminotransferase: H3L94_08200.
7. N-Succinyl-LL-2,6-diaminoheptanedioate => LL-2,6-Diaminoheptanedioate. N-Succinyl-LL-2,6-diaminoheptanedioate + H2O <=> Succinate + LL-2,6-Diaminoheptanedioate (R02734, EC 3.5.1.18). Catalysed by succinyl-diaminopimelate desuccinylase: dapE (H3L94_06485).
8. LL-2,6-Diaminoheptanedioate <=> meso-2,6-Diaminoheptanedioate (R02735, EC 5.1.1.7). Catalysed by diaminopimelate epimerase: dapF (H3L94_08155).
9. meso-2,6-Diaminoheptanedioate => L-Lysine. meso-2,6-Diaminoheptanedioate <=> L-Lysine + CO2 (R00451, EC 4.1.1.20). Catalysed by diaminopimelate decarboxylase: lysA (H3L94_08185).

Shikimate pathway, phosphoenolpyruvate + erythrose-4P => chorismate (module M00022, complete in this genome):
1. Phosphoenolpyruvate + D-Erythrose 4-phosphate => 2-Dehydro-3-deoxy-D-arabino-heptonate 7-phosphate. Phosphoenolpyruvate + D-Erythrose 4-phosphate + H2O <=> 2-Dehydro-3-deoxy-D-arabino-heptonate 7-phosphate + Orthophosphate (R01826, EC 2.5.1.54). Catalysed by 3-deoxy-7-phosphoheptulonate synthase: aroG (H3L94_03285); 3-deoxy-7-phosphoheptulonate synthase: H3L94_08470.
2. 2-Dehydro-3-deoxy-D-arabino-heptonate 7-phosphate => 3-Dehydroquinate. 2-Dehydro-3-deoxy-D-arabino-heptonate 7-phosphate <=> 3-Dehydroquinate + Orthophosphate (R03083, EC 4.2.3.4). Catalysed by 3-dehydroquinate synthase: aroB (H3L94_06595).
3. 3-Dehydroquinate => 3-Dehydroshikimate. 3-Dehydroquinate <=> 3-Dehydroshikimate + H2O (R03084, EC 4.2.1.10). Catalysed by 3-dehydroquinate dehydratase II: aroQ (H3L94_01150).
4. 3-Dehydroshikimate => Shikimate. Shikimate + NADP+ <=> 3-Dehydroshikimate + NADPH + H+ (R02413, EC 1.1.1.25). Catalysed by shikimate dehydrogenase: aroE (H3L94_07500).
5. Shikimate => Shikimate 3-phosphate. ATP + Shikimate <=> ADP + Shikimate 3-phosphate (R02412, EC 2.7.1.71). Catalysed by shikimate kinase: H3L94_06590.
6. Shikimate 3-phosphate => 5-O-(1-Carboxyvinyl)-3-phosphoshikimate. Phosphoenolpyruvate + Shikimate 3-phosphate <=> Orthophosphate + 5-O-(1-Carboxyvinyl)-3-phosphoshikimate (R03460, EC 2.5.1.19). Catalysed by 3-phosphoshikimate 1-carboxyvinyltransferase: aroA (H3L94_03925).
7. 5-O-(1-Carboxyvinyl)-3-phosphoshikimate => Chorismate. 5-O-(1-Carboxyvinyl)-3-phosphoshikimate <=> Chorismate + Orthophosphate (R01714, EC 4.2.3.5). Catalysed by chorismate synthase: aroC (H3L94_04510).

Histidine biosynthesis, PRPP => histidine (module M00026, complete in this genome):
1. 5-Phospho-alpha-D-ribose 1-diphosphate => 1-(5-Phospho-D-ribosyl)-ATP. 1-(5-Phospho-D-ribosyl)-ATP + Diphosphate <=> ATP + 5-Phospho-alpha-D-ribose 1-diphosphate (R01071, EC 2.4.2.17). Catalysed by ATP phosphoribosyltransferase: H3L94_08025; ATP phosphoribosyltransferase regulatory subunit: H3L94_05370.
2. 1-(5-Phospho-D-ribosyl)-ATP => Phosphoribosyl-AMP. 1-(5-Phospho-D-ribosyl)-ATP + H2O <=> Phosphoribosyl-AMP + Diphosphate (R04035, EC 3.6.1.31). Catalysed by phosphoribosyl-ATP pyrophosphohydrolase: H3L94_09565.
3. Phosphoribosyl-AMP => 5-(5-Phospho-D-ribosylaminoformimino)-1-(5-phosphoribosyl)-imidazole-4-carboxamide. Phosphoribosyl-AMP + H2O <=> 5-(5-Phospho-D-ribosylaminoformimino)-1-(5-phosphoribosyl)-imidazole-4-carboxamide (R04037, EC 3.5.4.19). Catalysed by phosphoribosyl-AMP cyclohydrolase: hisI (H3L94_09570).
4. 5-(5-Phospho-D-ribosylaminoformimino)-1-(5-phosphoribosyl)-imidazole-4-carboxamide <=> N-(5'-Phospho-D-1'-ribulosylformimino)-5-amino-1-(5''-phospho-D-ribosyl)-4-imidazolecarboxamide (R04640, EC 5.3.1.16). Catalysed by phosphoribosylformimino-5-aminoimidazole carboxamide ribotide isomerase: hisA (H3L94_08755).
5. N-(5'-Phospho-D-1'-ribulosylformimino)-5-amino-1-(5''-phospho-D-ribosyl)-4-imidazolecarboxamide => D-erythro-1-(Imidazol-4-yl)glycerol 3-phosphate. N-(5'-Phospho-D-1'-ribulosylformimino)-5-amino-1-(5''-phospho-D-ribosyl)-4-imidazolecarboxamide + L-Glutamine <=> D-erythro-1-(Imidazol-4-yl)glycerol 3-phosphate + 1-(5'-Phosphoribosyl)-5-amino-4-imidazolecarboxamide + L-Glutamate (R04558, EC 4.3.2.10). Catalysed by imidazole glycerol-phosphate synthase subunit HisF: hisF (H3L94_08745); imidazole glycerol-phosphate synthase subunit HisH: hisH (H3L94_08760).
6. D-erythro-1-(Imidazol-4-yl)glycerol 3-phosphate => 3-(Imidazol-4-yl)-2-oxopropyl phosphate. D-erythro-1-(Imidazol-4-yl)glycerol 3-phosphate <=> 3-(Imidazol-4-yl)-2-oxopropyl phosphate + H2O (R03457, EC 4.2.1.19). Catalysed by imidazoleglycerol-phosphate dehydratase: hisB (H3L94_07200).
7. 3-(Imidazol-4-yl)-2-oxopropyl phosphate => L-Histidinol phosphate. L-Histidinol phosphate + 2-Oxoglutarate <=> 3-(Imidazol-4-yl)-2-oxopropyl phosphate + L-Glutamate (R03243, EC 2.6.1.9). Catalysed by histidinol-phosphate aminotransferase: H3L94_02445.
8. L-Histidinol phosphate => L-Histidinol. Reaction R03013. No gene is listed for this step.
9. L-Histidinol => L-Histidinal. L-Histidinol + NAD+ <=> L-Histidinal + NADH + H+ (R03012, EC 1.1.1.23). Catalysed by histidinol dehydrogenase: hisD (H3L94_08005).
10. L-Histidinal => L-Histidine. L-Histidinal + H2O + NAD+ <=> L-Histidine + NADH + H+ (R01163, EC 1.1.1.23). Catalysed by histidinol dehydrogenase: hisD.

Tryptophan biosynthesis, chorismate => tryptophan (module M00023, complete in this genome):
1. Chorismate => Anthranilate. Chorismate + Ammonia <=> Anthranilate + Pyruvate + H2O (R00985, EC 4.1.3.27). Catalysed by anthranilate synthase component I: H3L94_09285; anthranilate synthase component II: H3L94_06075. Alternatively: Chorismate + L-Glutamine <=> Anthranilate + Pyruvate + L-Glutamate (R00986, EC 4.1.3.27). Catalysed by anthranilate synthase component I: H3L94_09285; anthranilate synthase component II: H3L94_06075.
2. Anthranilate => N-(5-Phospho-D-ribosyl)anthranilate. N-(5-Phospho-D-ribosyl)anthranilate + Diphosphate <=> Anthranilate + 5-Phospho-alpha-D-ribose 1-diphosphate (R01073, EC 2.4.2.18). Catalysed by anthranilate phosphoribosyltransferase: trpD (H3L94_06100).
3. N-(5-Phospho-D-ribosyl)anthranilate <=> 1-(2-Carboxyphenylamino)-1-deoxy-D-ribulose 5-phosphate (R03509, EC 5.3.1.24). Catalysed by phosphoribosylanthranilate isomerase: H3L94_01775.
4. 1-(2-Carboxyphenylamino)-1-deoxy-D-ribulose 5-phosphate => Indoleglycerol phosphate. 1-(2-Carboxyphenylamino)-1-deoxy-D-ribulose 5-phosphate <=> Indoleglycerol phosphate + CO2 + H2O (R03508, EC 4.1.1.48). Catalysed by indole-3-glycerol phosphate synthase: trpC (H3L94_05955).
5. Indoleglycerol phosphate => L-Tryptophan. L-Serine + Indoleglycerol phosphate <=> L-Tryptophan + D-Glyceraldehyde 3-phosphate + H2O (R02722, EC 4.2.1.20). Catalysed by tryptophan synthase alpha chain: H3L94_07085; tryptophan synthase beta chain: trpB (H3L94_01135), trpB (H3L94_03965).

Threonine biosynthesis, aspartate => homoserine => threonine (module M00018, complete in this genome):
1. L-Aspartate => 4-Phospho-L-aspartate. Reaction R00480 (H3L94_05985), as in step 1 of module M00016.
2. 4-Phospho-L-aspartate => L-Aspartate 4-semialdehyde. Reaction R02291 (asd), as in step 2 of module M00016.
3. L-Aspartate 4-semialdehyde => L-Homoserine. L-Homoserine + NAD+ <=> L-Aspartate 4-semialdehyde + NADH + H+ (R01773, EC 1.1.1.3). Catalysed by homoserine dehydrogenase: H3L94_05900. Alternatively: L-Homoserine + NADP+ <=> L-Aspartate 4-semialdehyde + NADPH + H+ (R01775, EC 1.1.1.3). Catalysed by homoserine dehydrogenase: H3L94_05900.
4. L-Homoserine => O-Phospho-L-homoserine. ATP + L-Homoserine <=> ADP + O-Phospho-L-homoserine (R01771, EC 2.7.1.39). Catalysed by homoserine kinase type II: thrB (H3L94_09320).
5. O-Phospho-L-homoserine => L-Threonine. O-Phospho-L-homoserine + H2O <=> L-Threonine + Orthophosphate (R01466, EC 4.2.3.1). Catalysed by threonine synthase: H3L94_05670.

Pentose phosphate pathway, non-oxidative phase, fructose-6P => ribose-5P (module M00007, complete in this genome):
1. D-Fructose 6-phosphate + D-Glyceraldehyde 3-phosphate <=> D-Erythrose 4-phosphate + D-Xylulose 5-phosphate (R01067, EC 2.2.1.1). Catalysed by transketolase: tkt (H3L94_03860).
2. D-Erythrose 4-phosphate + D-Fructose 6-phosphate <=> Sedoheptulose 7-phosphate + D-Glyceraldehyde 3-phosphate. Sedoheptulose 7-phosphate + D-Glyceraldehyde 3-phosphate <=> D-Erythrose 4-phosphate + D-Fructose 6-phosphate (R08575, EC 2.2.1.2). Catalysed by transaldolase: tal (H3L94_06735).
3. Sedoheptulose 7-phosphate + D-Glyceraldehyde 3-phosphate <=> D-Ribose 5-phosphate + D-Xylulose 5-phosphate (R01641, EC 2.2.1.1). Catalysed by transketolase: tkt.
4. D-Xylulose 5-phosphate <=> D-Ribulose 5-phosphate. D-Ribulose 5-phosphate <=> D-Xylulose 5-phosphate (R01529, EC 5.1.3.1). Catalysed by ribulose-phosphate 3-epimerase: rpe (H3L94_02175).
5. D-Ribulose 5-phosphate <=> D-Ribose 5-phosphate. D-Ribose 5-phosphate <=> D-Ribulose 5-phosphate (R01056, EC 5.3.1.6). Catalysed by ribose 5-phosphate isomerase A: rpiA (H3L94_07655).

Phenylalanine biosynthesis, chorismate => phenylpyruvate => phenylalanine (module M00024, complete in this genome):
1. Chorismate <=> Prephenate (R01715, EC 5.4.99.5). Catalysed by chorismate mutase / prephenate dehydratase: pheA (H3L94_00330).
2. Prephenate => Phenylpyruvate. Prephenate <=> Phenylpyruvate + H2O + CO2 (R01373, EC 4.2.1.51, 4.2.1.91). Catalysed by cyclohexadienyl dehydratase: H3L94_02465; chorismate mutase / prephenate dehydratase: pheA.
3. Phenylpyruvate => L-Phenylalanine. L-Phenylalanine + 2-Oxoglutarate <=> Phenylpyruvate + L-Glutamate (R00694, EC 2.6.1.57, 2.6.1.9). Catalysed by histidinol-phosphate aminotransferase: H3L94_02445; aromatic-amino-acid transaminase: H3L94_09225.

Tyrosine biosynthesis, chorismate => HPP => tyrosine (module M00025, complete in this genome):
1. Chorismate => Prephenate. Reaction R01715 (pheA), as in step 1 of module M00024.
2. Prephenate => 3-(4-Hydroxyphenyl)pyruvate. Prephenate + NAD+ <=> 3-(4-Hydroxyphenyl)pyruvate + CO2 + NADH + H+ (R01728, EC 1.3.1.12). Catalysed by prephenate dehydrogenase: H3L94_10855.
3. 3-(4-Hydroxyphenyl)pyruvate => L-Tyrosine. L-Tyrosine + 2-Oxoglutarate <=> 3-(4-Hydroxyphenyl)pyruvate + L-Glutamate (R00734, EC 2.6.1.57, 2.6.1.9). Catalysed by histidinol-phosphate aminotransferase: H3L94_02445; aromatic-amino-acid transaminase: H3L94_09225.

Citrate cycle, first carbon oxidation, oxaloacetate => 2-oxoglutarate (module M00010, complete in this genome):
1. Oxaloacetate + Acetyl-CoA => Citrate. Citrate + CoA <=> Acetyl-CoA + H2O + Oxaloacetate (R00351, EC 2.3.3.1). Catalysed by citrate synthase: gltA (H3L94_06785).
2. Citrate => Isocitrate. Citrate <=> cis-Aconitate + H2O (R01325, EC 4.2.1.3). Catalysed by aconitate hydratase 2 / 2-methylisocitrate dehydratase: acnB (H3L94_05280). Then: Isocitrate <=> cis-Aconitate + H2O (R01900, EC 4.2.1.3). Catalysed by aconitate hydratase 2 / 2-methylisocitrate dehydratase: acnB. Alternatively: Citrate <=> Isocitrate (R01324, EC 4.2.1.3). Catalysed by aconitate hydratase 2 / 2-methylisocitrate dehydratase: acnB.
3. Isocitrate => 2-Oxoglutarate. Isocitrate + NADP+ <=> Oxalosuccinate + NADPH + H+ (R01899, EC 1.1.1.42). Catalysed by isocitrate dehydrogenase: icd (H3L94_05285). Then: Oxalosuccinate <=> 2-Oxoglutarate + CO2 (R00268, EC 1.1.1.42). Catalysed by isocitrate dehydrogenase: icd. Alternatively: Isocitrate + NADP+ <=> 2-Oxoglutarate + CO2 + NADPH + H+ (R00267, EC 1.1.1.42). Catalysed by isocitrate dehydrogenase: icd.

Proline biosynthesis, glutamate => proline (module M00015, complete in this genome):
1. L-Glutamate => L-Glutamyl 5-phosphate. ATP + L-Glutamate <=> ADP + L-Glutamyl 5-phosphate (R00239, EC 2.7.2.11). Catalysed by glutamate 5-kinase: H3L94_00810.
2. L-Glutamyl 5-phosphate => L-Glutamate 5-semialdehyde. L-Glutamate 5-semialdehyde + Orthophosphate + NADP+ <=> L-Glutamyl 5-phosphate + NADPH + H+ (R03313, EC 1.2.1.41). Catalysed by glutamate-5-semialdehyde dehydrogenase: H3L94_02905.
3. L-Glutamate 5-semialdehyde => (S)-1-Pyrroline-5-carboxylate. L-Glutamate 5-semialdehyde <=> (S)-1-Pyrroline-5-carboxylate + H2O (R03314). Non-enzymatic.
4. (S)-1-Pyrroline-5-carboxylate => L-Proline. L-Proline + NADP+ <=> (S)-1-Pyrroline-5-carboxylate + NADPH + H+ (R01251, EC 1.5.1.2). Catalysed by pyrroline-5-carboxylate reductase: H3L94_08830.

Arginine biosynthesis, ornithine => arginine (module M00844, complete in this genome):
1. Carbamoyl phosphate + L-Ornithine => L-Citrulline. Carbamoyl phosphate + L-Ornithine <=> Orthophosphate + L-Citrulline (R01398, EC 2.1.3.3). Catalysed by ornithine carbamoyltransferase: argF (H3L94_03380).
2. L-Citrulline + L-Aspartate => N-(L-Arginino)succinate. ATP + L-Citrulline + L-Aspartate <=> AMP + Diphosphate + N-(L-Arginino)succinate (R01954, EC 6.3.4.5). Catalysed by argininosuccinate synthase: argG (H3L94_08500).
3. N-(L-Arginino)succinate => L-Arginine + Fumarate. N-(L-Arginino)succinate <=> Fumarate + L-Arginine (R01086, EC 4.3.2.1). Catalysed by argininosuccinate lyase: argH (H3L94_04030).

Cysteine biosynthesis, serine => cysteine (module M00021, complete in this genome):
1. L-Serine => O-Acetyl-L-serine. L-Serine + Acetyl-CoA <=> O-Acetyl-L-serine + CoA (R00586, EC 2.3.1.30). Catalysed by serine O-acetyltransferase: cysE (H3L94_02950).
2. O-Acetyl-L-serine + Hydrogen sulfide => L-Cysteine. O-Acetyl-L-serine + Hydrogen sulfide <=> L-Cysteine + Acetate (R00897, EC 2.5.1.47). Catalysed by cysteine synthase: cysK (H3L94_02520).

Methionine biosynthesis, aspartate => homoserine => methionine (module M00017, partly present):
1. L-Aspartate => 4-Phospho-L-aspartate. Reaction R00480 (H3L94_05985), as in step 1 of module M00016.
2. 4-Phospho-L-aspartate => L-Aspartate 4-semialdehyde. Reaction R02291 (asd), as in step 2 of module M00016.
3. L-Aspartate 4-semialdehyde => L-Homoserine. Reaction R01773 (H3L94_05900), as in step 3 of module M00018. Alternatively: Reaction R01775 (H3L94_05900), as in step 3 of module M00018.
4. L-Homoserine => O-Succinyl-L-homoserine. Succinyl-CoA + L-Homoserine <=> CoA + O-Succinyl-L-homoserine (R01777, EC 2.3.1.46). Catalysed by homoserine O-acetyltransferase/O-succinyltransferase: H3L94_03780.
5. O-Succinyl-L-homoserine => L-Cystathionine. Reaction R03260. No gene is listed for this step.
6. From the product of step 3: L-Homoserine => O-Phospho-L-homoserine. Reaction R01771 (thrB), as in step 4 of module M00018.
7. O-Phospho-L-homoserine => L-Cystathionine. Reaction R13363. No gene is listed for this step.
8. L-Cystathionine => L-Homocysteine. Reaction R01286. No gene is listed for this step.
9. L-Homocysteine => L-Methionine. 5-Methyltetrahydropteroyltri-L-glutamate + L-Homocysteine <=> Tetrahydropteroyltri-L-glutamate + L-Methionine (R04405, EC 2.1.1.14). Catalysed by 5-methyltetrahydropteroyltriglutamate--homocysteine methyltransferase: metE (H3L94_11245).

Glycolysis, core module involving three-carbon compounds (module M00002, partly present):
1. Glycerone phosphate <=> D-Glyceraldehyde 3-phosphate. D-Glyceraldehyde 3-phosphate <=> Glycerone phosphate (R01015, EC 5.3.1.1). Catalysed by triosephosphate isomerase (TIM): H3L94_11400.
2. D-Glyceraldehyde 3-phosphate <=> 3-Phospho-D-glyceroyl phosphate. D-Glyceraldehyde 3-phosphate + Orthophosphate + NAD+ <=> 3-Phospho-D-glyceroyl phosphate + NADH + H+ (R01061, EC 1.2.1.12). Catalysed by glyceraldehyde 3-phosphate dehydrogenase (phosphorylating): gap (H3L94_03120).
3. 3-Phospho-D-glyceroyl phosphate <=> 3-Phospho-D-glycerate. ATP + 3-Phospho-D-glycerate <=> ADP + 3-Phospho-D-glyceroyl phosphate (R01512, EC 2.7.2.3). Catalysed by phosphoglycerate kinase: H3L94_03290.
4. 3-Phospho-D-glycerate <=> 2-Phospho-D-glycerate. 2-Phospho-D-glycerate <=> 3-Phospho-D-glycerate (R01518, EC 5.4.2.12). Catalysed by 2,3-bisphosphoglycerate-independent phosphoglycerate mutase: H3L94_03590.
5. 2-Phospho-D-glycerate <=> Phosphoenolpyruvate. 2-Phospho-D-glycerate <=> Phosphoenolpyruvate + H2O (R00658, EC 4.2.1.11). Catalysed by enolase 1/2/3: eno (H3L94_02755).
6. Phosphoenolpyruvate => Pyruvate. Reaction R00200. No gene is listed for this step.

Ornithine biosynthesis, glutamate => ornithine (module M00028, partly present):
1. L-Glutamate => N-Acetyl-L-glutamate. Acetyl-CoA + L-Glutamate <=> CoA + N-Acetyl-L-glutamate (R00259, EC 2.3.1.1). Catalysed by glutamate N-acetyltransferase / amino-acid N-acetyltransferase: argJ (H3L94_04055); amino-acid N-acetyltransferase: argA (H3L94_10250).
2. N-Acetyl-L-glutamate => N-Acetyl-L-glutamate 5-phosphate. ATP + N-Acetyl-L-glutamate <=> ADP + N-Acetyl-L-glutamate 5-phosphate (R02649, EC 2.7.2.8). Catalysed by acetylglutamate kinase: argB (H3L94_05450).
3. N-Acetyl-L-glutamate 5-phosphate => N-Acetyl-L-glutamate 5-semialdehyde. N-Acetyl-L-glutamate 5-semialdehyde + Orthophosphate + NADP+ <=> N-Acetyl-L-glutamate 5-phosphate + NADPH + H+ (R03443, EC 1.2.1.38). Catalysed by N-acetyl-gamma-glutamyl-phosphate reductase: H3L94_05070.
4. N-Acetyl-L-glutamate 5-semialdehyde => N-Acetylornithine. Reaction R02283. No gene is listed for this step.
5. N-Acetylornithine => L-Ornithine. N-Acetylornithine + L-Glutamate <=> L-Ornithine + N-Acetyl-L-glutamate (R02282, EC 2.3.1.35). Catalysed by glutamate N-acetyltransferase / amino-acid N-acetyltransferase: argJ.

Isoleucine biosynthesis, pyruvate => 2-oxobutanoate (module M00535, partly present):
1. Pyruvate => (R)-2-Methylmalate. Reaction R07399. No gene is listed for this step.
2. (R)-2-Methylmalate => 2-Methylmaleate. (R)-2-Methylmalate <=> 2-Methylmaleate + H2O (R03896, EC 4.2.1.35). Catalysed by 3-isopropylmalate/(R)-2-methylmalate dehydratase large subunit: leuC (H3L94_07120); 3-isopropylmalate/(R)-2-methylmalate dehydratase small subunit: leuD (H3L94_07110).
3. 2-Methylmaleate => D-erythro-3-Methylmalate. 2-Methylmaleate + H2O <=> D-erythro-3-Methylmalate (R03898, EC 4.2.1.35). Catalysed by 3-isopropylmalate/(R)-2-methylmalate dehydratase large subunit: leuC; 3-isopropylmalate/(R)-2-methylmalate dehydratase small subunit: leuD.
4. D-erythro-3-Methylmalate => 2-Oxobutanoate. 2-Oxobutanoate + CO2 + NADH + H+ <=> D-erythro-3-Methylmalate + NAD+ (R00994, EC 1.1.1.85). Catalysed by 3-isopropylmalate dehydrogenase: leuB (H3L94_04795).

Cysteine biosynthesis, methionine => cysteine (module M00609, partly present):
1. L-Methionine => S-Adenosyl-L-methionine. Orthophosphate + Diphosphate + S-Adenosyl-L-methionine <=> ATP + L-Methionine + H2O (R00177, EC 2.5.1.6). Catalysed by S-adenosylmethionine synthetase: H3L94_10010.
2. S-Adenosyl-L-methionine => S-Adenosyl-L-homocysteine. Reaction R10404. No gene is listed for this step.
3. S-Adenosyl-L-homocysteine => S-Ribosyl-L-homocysteine. S-Adenosyl-L-homocysteine + H2O <=> S-Ribosyl-L-homocysteine + Adenine (R00194, EC 3.2.2.9). Catalysed by adenosylhomocysteine nucleosidase: H3L94_02015.
4. S-Ribosyl-L-homocysteine => L-Homocysteine. S-Ribosyl-L-homocysteine <=> (S)-4,5-Dihydroxypentane-2,3-dione + L-Homocysteine (R01291, EC 4.4.1.21). Catalysed by S-ribosylhomocysteine lyase: luxS (H3L94_09505).
5. L-Homocysteine => L-Cystathionine. Reaction R10305. No gene is listed for this step.
6. L-Cystathionine => L-Cysteine. Reaction R01001. No gene is listed for this step.

Serine biosynthesis, glycerate-3P => serine (module M00020, partly present):
1. 3-Phospho-D-glycerate <=> 3-Phosphonooxypyruvate. Reaction R01513. No gene is listed for this step.
2. 3-Phosphonooxypyruvate <=> O-Phospho-L-serine. O-Phospho-L-serine + 2-Oxoglutarate <=> 3-Phosphonooxypyruvate + L-Glutamate (R04173, EC 2.6.1.52). Catalysed by phosphoserine aminotransferase: serC (H3L94_06010).
3. O-Phospho-L-serine => L-Serine. O-Phospho-L-serine + H2O <=> L-Serine + Orthophosphate (R00582, EC 3.1.3.3). Catalysed by phosphoserine phosphatase: serB (H3L94_01935).

Further reactions:
L-Threonine => 2-Oxobutanoate. L-Threonine <=> 2-Oxobutanoate + Ammonia (R00996, EC 4.3.1.19). Catalysed by threonine dehydratase: ilvA (H3L94_03260).
D-Fructose 1,6-bisphosphate <=> D-Glyceraldehyde 3-phosphate. D-Fructose 1,6-bisphosphate <=> Glycerone phosphate + D-Glyceraldehyde 3-phosphate (R01068, EC 4.1.2.13). Catalysed by fructose-bisphosphate aldolase, class II: H3L94_11285.
Prephenate => L-Arogenate. Oxaloacetate + L-Arogenate <=> L-Aspartate + Prephenate (R01731, EC 2.6.1.57). Catalysed by aromatic-amino-acid transaminase: H3L94_09225.
L-Arogenate => L-Phenylalanine. L-Arogenate <=> L-Phenylalanine + H2O + CO2 (R00691, EC 4.2.1.51, 4.2.1.91). Catalysed by cyclohexadienyl dehydratase: H3L94_02465; chorismate mutase / prephenate dehydratase: pheA.
D-Ribose 5-phosphate => 5-Phospho-alpha-D-ribose 1-diphosphate. ATP + D-Ribose 5-phosphate <=> AMP + 5-Phospho-alpha-D-ribose 1-diphosphate (R01049, EC 2.7.6.1). Catalysed by ribose-phosphate pyrophosphokinase: H3L94_09605.
3-Methyl-2-oxobutanoic acid => alpha-Isopropylmalate. alpha-Isopropylmalate + CoA <=> Acetyl-CoA + 3-Methyl-2-oxobutanoic acid + H2O (R01213, EC 2.3.3.13). Catalysed by 2-isopropylmalate synthase: H3L94_05360.
alpha-Isopropylmalate => (2R,3S)-3-Isopropylmalate. (2R,3S)-3-Isopropylmalate <=> alpha-Isopropylmalate (R10170, EC 4.2.1.33). Catalysed by 3-isopropylmalate/(R)-2-methylmalate dehydratase large subunit: leuC; 3-isopropylmalate/(R)-2-methylmalate dehydratase small subunit: leuD.
(2R,3S)-3-Isopropylmalate => 4-Methyl-2-oxopentanoate. (2R,3S)-3-Isopropylmalate + NAD+ <=> 4-Methyl-2-oxopentanoate + CO2 + NADH + H+ (R10052, EC 1.1.1.85). Catalysed by 3-isopropylmalate dehydrogenase: leuB.
L-Glutamate => L-Glutamine. ATP + L-Glutamate + Ammonia <=> ADP + Orthophosphate + L-Glutamine (R00253, EC 6.3.1.2). Catalysed by glutamine synthetase: H3L94_04745, glnA (H3L94_05195).
L-Threonine <=> Glycine. L-Threonine <=> Glycine + Acetaldehyde (R00751, EC 4.1.2.48). Catalysed by threonine aldolase: H3L94_11595.
Glycine <=> L-Serine. 5,10-Methylenetetrahydrofolate + Glycine + H2O <=> Tetrahydrofolate + L-Serine (R00945, EC 2.1.2.1). Catalysed by glycine hydroxymethyltransferase: H3L94_05550.
L-Serine => Pyruvate. L-Serine <=> Pyruvate + Ammonia (R00220, EC 4.3.1.19). Catalysed by threonine dehydratase: ilvA.
(S)-1-Pyrroline-5-carboxylate => L-Proline. L-Proline + NAD+ <=> (S)-1-Pyrroline-5-carboxylate + NADH + H+ (R01248, EC 1.5.1.2). Catalysed by pyrroline-5-carboxylate reductase: H3L94_08830.
O-Phospho-L-serine => L-Cysteine. O-Phospho-L-serine + Hydrogen sulfide <=> L-Cysteine + Orthophosphate (R07274, EC 2.5.1.47). Catalysed by cysteine synthase: cysK.
L-Phenylalanine => L-Tyrosine. Tetrahydrobiopterin + L-Phenylalanine + Oxygen <=> Dihydrobiopterin + L-Tyrosine + H2O (R01795, EC 1.14.16.1). Catalysed by phenylalanine-4-hydroxylase: H3L94_04685.
L-Histidinol => L-Histidine. L-Histidinol + 2 NAD+ + H2O <=> L-Histidine + 2 NADH + 2 H+ (R01158, EC 1.1.1.23). Catalysed by histidinol dehydrogenase: hisD.
L-Leucine <=> 4-Methyl-2-oxopentanoate. L-Leucine + 2-Oxoglutarate <=> 4-Methyl-2-oxopentanoate + L-Glutamate (R01090, EC 2.6.1.42). Catalysed by branched-chain amino acid aminotransferase: ilvE.

Modules complete in this genome:
Valine/isoleucine biosynthesis, pyruvate => valine / 2-oxobutanoate => isoleucine (M00019)
Cysteine biosynthesis, serine => cysteine (M00021)
Shikimate pathway, phosphoenolpyruvate + erythrose-4P => chorismate (M00022)
Tryptophan biosynthesis, chorismate => tryptophan (M00023)
Phenylalanine biosynthesis, chorismate => phenylpyruvate => phenylalanine (M00024)
Tyrosine biosynthesis, chorismate => HPP => tyrosine (M00025)
Histidine biosynthesis, PRPP => histidine (M00026)
Citrate cycle, first carbon oxidation, oxaloacetate => 2-oxoglutarate (M00010)
PRPP biosynthesis, ribose-5P => PRPP (M00005)
Pentose phosphate pathway, non-oxidative phase, fructose-6P => ribose-5P (M00007)
Proline biosynthesis, glutamate => proline (M00015)
Lysine biosynthesis, succinyl-DAP pathway, aspartate => lysine (M00016)
Threonine biosynthesis, aspartate => homoserine => threonine (M00018)
Isoleucine biosynthesis, threonine => 2-oxobutanoate => isoleucine (M00570)
Leucine biosynthesis, 2-oxoisovalerate => 2-oxoisocaproate (M00432)
Arginine biosynthesis, ornithine => arginine (M00844)
